Citric Acid Cycle in Zymomonas mobilis subsp. mobilis ZM4 = ATCC 31821
Subsystem of iZM4_478 (danlab-uw/zmRBA), a genome-scale metabolic model of Zymomonas mobilis subsp. mobilis ZM4 = ATCC 31821. It holds 6 reactions and 6 genes.

1. citrate synthase (CS), EC 2.3.3.1
   Acetyl-CoA + H2O + Oxaloacetate => Citrate + Coenzyme A + H+  (cytoplasm)
   Genes: ZMO1963

2. aconitase (half-reaction A, Citrate hydro-lyase) (ACONTa), EC 4.2.1.3
   Citrate <=> cis-Aconitate + H2O  (cytoplasm)
   Genes: ZMO0543

3. aconitase (half-reaction B, Isocitrate hydro-lyase) (ACONTb), EC 4.2.1.3
   cis-Aconitate + H2O <=> Isocitrate  (cytoplasm)
   Genes: ZMO0543

4. isocitrate dehydrogenase (NADP) (ICDHyr), EC 1.1.1.42
   Isocitrate + Nicotinamide adenine dinucleotide phosphate <=> 2-Oxoglutarate + CO2 + Nicotinamide adenine dinucleotide phosphate - reduced  (cytoplasm)
   Genes: ZMO0544

5. fumarase (FUM), EC 4.2.1.2
   Fumarate + H2O <=> L-Malate  (cytoplasm)
   Genes: ZMO1307

6. succinyl-CoA synthetase (ADP-forming) (SUCOAS), EC 6.2.1.5
   ATP + Coenzyme A + Succinate <=> ADP + Phosphate + Succinyl-CoA  (cytoplasm)
   Genes: ZMO0567 and ZMO1481